Lactobacillus plantarum strain 19.1 (Tjmoutinho/Lactobacillus): Glycerolipid metabolism
Organism: Lactiplantibacillus plantarum
3 reactions and 9 genes.
The model file names no subsystems; reactions are grouped by the subsystem or pathway that their identifiers have in BiGG, VMH, KEGG or MetaCyc, so a group may be only a fragment of its pathway.

reaction | equation | compartment | EC | gene rule | PMID
ATP:glycerol 3-phosphotransferase | ATP + Glycerol <-> ADP + H+ + Glycerol-3-phosphate | cytosol | 2.7.1.30 | 1590_._201_._peg_._1473 or 1590_._201_._peg_._2135 | -
Glycerol:NAD+ oxidoreductase | NAD + Glycerol <-> NADH + H+ + D-Glyceraldehyde | cytosol | 1.1.1.-, 1.1.1.1, 1.1.1.21 | 1590_._201_._peg_._1131 or 1590_._201_._peg_._1514 or 1590_._201_._peg_._2616 or 1590_._201_._peg_._2999 or 1590_._201_._peg_._58 or 1590_._201_._peg_._606 | -
propane-1,3-diol:NAD+ 1-oxidoreductase | NAD + 1,3-Propanediol <-> NADH + H+ + 3-Hydroxypropanal | cytosol | 1.1.1.202 | 1590_._201_._peg_._1130 or 1590_._201_._peg_._1130 | -